Folate metabolism in Staphylococcus aureus M0351
Subsystem of AGORA2 Staphylococcus aureus M0351, a genome-scale metabolic model of Staphylococcus aureus M0351, version 2.01. It holds 24 reactions and 18 genes.

- chorismate + L-glutamine => 4-amino-4-deoxychorismate + L-glutamate in the cytosol. 4-amino-4-deoxychorismate synthase (EC 2.6.1.85), encoded by 1158524.3.683_21.peg or 1158524.3.684_22.peg. MetaNetX MNXR30623.
- 4-amino-4-deoxychorismate => 4-Aminobenzoate + H+ + Pyruvate in the cytosol. 4-aminobenzoate synthase (EC 4.1.3.38), encoded by 1158524.3.684_22.peg or 1158524.3.685.peg. MetaNetX MNXR467.
- 2-Amino-4-hydroxy-6-hydroxymethyl-7,8-dihydropteridine + 4-Aminobenzoate => Dihydropteroate + H2O in the cytosol. dihydropteroate synthase (EC 2.5.1.15), encoded by UGW_RS06385. MetaNetX MNXR1587.
- ATP + Dihydropteroate + L-glutamate => ADP + 7,8-Dihydrofolate + H+ + phosphate in the cytosol. dihydrofolate synthase (EC 6.3.2.12), encoded by 1158524.3.1606_11_19.peg. MetaNetX MNXR32670.
- 7,8-Dihydrofolate + NADP+ <=> Folate + NADPH in the cytosol. dihydrofolate reductase (EC 1.5.1.3), encoded by UGW_RS10945. MetaNetX MNXR2269.
- 7,8-Dihydrofolate + H+ + NADPH <=> NADP+ + 5,6,7,8-Tetrahydrofolate in the cytosol. Dihydrofolate Reductase (EC 1.5.1.3), encoded by 1158524.3.1370_12.peg. Rhea 15012; KEGG R00939; MetaNetX MNXR97401.
- ATP + L-glutamate + 5,6,7,8-Tetrahydrofolate => ADP + H+ + phosphate + Tetrahydrofolyl-[Glu](2) in the cytosol. TetrahydrofolateL-glutamate gamma-ligase (ADP-forming) (EC 6.3.2.17), encoded by 1158524.3.1606_11_19.peg. MetaNetX MNXR82872.
- ATP + Formate + 5,6,7,8-Tetrahydrofolate => 10-Formyltetrahydrofolate + ADP + phosphate in the cytosol. Formate-Tetrahydrofolate Ligase (EC 6.3.2.17), encoded by UGW_RS12415. MetaNetX MNXR2319.
- 10-Formyltetrahydrofolate + ATP + 4 L-glutamate => 10-formyltetrahydrofolate-[Glu](5) + ADP + 3 H2O + H+ + phosphate in the cytosol. Folylpolyglutamate Synthetase (10Fthf) (EC 6.3.2.17), encoded by UGW_RS12080 and UGW_RS12080. MetaNetX MNXR81305.
- H2O + 5,10-Methenyltetrahydrofolate <=> 10-Formyltetrahydrofolate + H+ in the cytosol. Methenyltetrahydrofolate Cyclohydrolase (EC 3.5.4.9), encoded by UGW_RS12415 or (UGW_RS09150 and UGW_RS09150). Rhea 23703; KEGG R01655; MetaNetX MNXR101748.
- 2-Amino-4-hydroxy-6-hydroxymethyl-7,8-dihydropteridine diphosphate + 4-Aminobenzoate => Dihydropteroate + Diphosphate in the cytosol. dihydropteroate synthase (EC 2.5.1.15), encoded by 1158524.3.470.peg. MetaNetX MNXR69004.
- 7,8-dihydroneopterin 3-triphosphate(4-) + 3 H2O => Dihydroneopterin + 2 H+ + 3 phosphate in the cytosol. alkaline phosphatase (Dihydroneopterin) (EC 3.1.3.1), encoded by UGW_RS17015. MetaNetX MNXR603.
- Dihydroneopterin => 2-Amino-4-hydroxy-6-hydroxymethyl-7,8-dihydropteridine + glycolaldehyde in the cytosol. dihydroneopterin aldolase (EC 4.1.2.25), encoded by 1158524.3.471_7.peg. MetaNetX MNXR1567.
- 2-Amino-4-hydroxy-6-hydroxymethyl-7,8-dihydropteridine + ATP => 2-Amino-4-hydroxy-6-hydroxymethyl-7,8-dihydropteridine diphosphate + AMP + H+ in the cytosol. 2-amino-4-hydroxy-6-hydroxymethyldihydropteridine diphosphokinase (EC 2.7.6.3), encoded by 1158524.3.472.peg. MetaNetX MNXR55638.
- meso-2,6-Diaminoheptanedioate + H2O + NADP+ <=> H+ + L-2-Amino-6-oxopimelate + NADPH + Ammonium in the cytosol. Meso-diaminopimelate D-dehydrogenase (EC 1.4.1.16), encoded by 1158524.3.1345.peg. MetaNetX MNXR93769.
- 7,8-dihydroneopterin 3-triphosphate(4-) + H2O => Dihydroneopterin monophosphate + H+ + Diphosphate in the cytosol. Dihydroneopterin triphosphate pyrophosphatase (EC 3.6.1.-), no gene assigned. MetaNetX MNXR1717.
- Dihydroneopterin monophosphate + H2O => Dihydroneopterin + phosphate in the cytosol. Dihydroneopterin monophosphate dephosphorylase (EC 3.6.1.-), no gene assigned. MetaNetX MNXR1716.
- 5-formyltetrahydrofolate(2-) + ATP => ADP + 5,10-Methenyltetrahydrofolate + phosphate in the cytosol. 5-Formethyltetrahydrofolate Cyclo-Ligase (EC 6.3.3.2), encoded by UGW_RS11535. Rhea 10491; KEGG R02301; MetaNetX MNXR99668.
- 5,10-Methylenetetrahydrofolate + NADP+ <=> 5,10-Methenyltetrahydrofolate + NADPH in the cytosol. Methylenetetrahydrofolate Dehydrogenase (NADP) (EC 1.5.1.5), encoded by UGW_RS09150 and UGW_RS09150. Rhea 22815; KEGG R01220; MetaNetX MNXR101749.
- 5-Methyltetrahydrofolate + NADP+ <=> 2 H+ + 5,10-Methylenetetrahydrofolate + NADPH in the cytosol. methylenetetrahydrofolate reductase NADPH2 (EC 1.5.1.20), encoded by UGW_RS05730. MetaNetX MNXR3645.
- GTP + H2O => Formamidopyrimidine nucleoside triphosphate in the cytosol. GTP 7, 8-8, 9-Dihydrolase (EC 3.5.4.16), encoded by UGW_RS06815. MetaNetX MNXR2834.
- Formamidopyrimidine nucleoside triphosphate + H2O => 2,5-Diaminopyrimidine nucleoside triphosphate + Formate + H+ in the cytosol. Formamidopyrimidine Nucleoside Triphosphate 7, 8-8, 9-Dihydrolase (EC 3.5.4.16), encoded by UGW_RS06815. MetaNetX MNXR85297.
- 2,5-Diaminopyrimidine nucleoside triphosphate => 2,5-Diamino-6-(5-triphosphoryl-3,4-trihydroxy-2-oxopentyl)- amino-4-oxopyrimidine in the cytosol. GTP 7, 8-8, 9-Dihydrolase (EC 3.5.4.16), encoded by UGW_RS06815. MetaNetX MNXR74388.
- 7,8-dihydroneopterin 3-triphosphate(4-) + H2O => 2,5-Diamino-6-(5-triphosphoryl-3,4-trihydroxy-2-oxopentyl)- amino-4-oxopyrimidine in the cytosol. 2-Amino-4-Hydroxy-6- (Erythro-1, 2, 3-Trihydroxypropyl) Dihydropteridine Triphosphate 7, 8-8, 9-Dihydrolase (EC 3.5.4.16), encoded by UGW_RS06815. MetaNetX MNXR74304.

Genes: 1158524.3.684_22.peg, 1158524.3.685.peg, 1158524.3.683_21.peg, UGW_RS17015, 1158524.3.1345.peg, UGW_RS10945, 1158524.3.1370_12.peg, 1158524.3.1606_11_19.peg, 1158524.3.471_7.peg, UGW_RS06385, 1158524.3.470.peg, UGW_RS12080, UGW_RS11535, UGW_RS12415, 1158524.3.472.peg, UGW_RS05730, UGW_RS09150, UGW_RS06815